itaconate degradation in an organism or community that the file does not name
Subsystem of metaCyc (sthiele/pyasp), a genome-scale metabolic model of an organism or community that the file does not name. It holds 3 reactions.
The model file names no subsystems; reactions are grouped by the subsystem or pathway that their identifiers have in BiGG, VMH, KEGG or MetaCyc, so a group may be only a fragment of its pathway.

reaction | equation | compartment | EC | gene rule | PMID
RXN-8987: Succinyl-CoA:citramalate CoA-transferase | succinyl-CoA: C25H35N7O19P3S + itaconate: C5H4O4 <=> succinate: C4H4O4 + itaconyl-CoA: C26H35N7O19P3S | CCO-CYTOSOL | - | - | -
ITACONYL-COA-HYDRATASE-RXN: L-Citramalyl-CoA hydro-lyase | H2O: H2O + itaconyl-CoA: C26H35N7O19P3S <=> L-citramalyl-CoA: C26H37N7O20P3S | CCO-CYTOSOL | - | - | -
RXN-8988: Itaconate:CoA ligase (IDP-forming) | itaconate: C5H4O4 + GTP: C10H12N5O14P3 + coenzyme A: C21H32N7O16P3S <=> itaconyl-CoA: C26H35N7O19P3S + GDP: C10H12N5O11P2 + phosphate: HO4P | CCO-CYTOSOL | - | - | -